Nitrogen cycle - Planococcus versutus
KEGG pathway pll01310
Organism: Planococcus versutus (Prokaryotes > Bacteria > Bacilli > Planococcus)
The steps and any description are KEGG's general ones. This genome's genes are matched to them by orthology.
Class: Pathway map

This map is essentially the same as map00910 Nitrogen metabolism, but an emphasis here is how chemical compounds are transformed as a biogeochemical cycle and how different microorganisms are involved in specific transformation processes represented by KEGG module M numbers. They include: nitrogen fixation of converting atmospheric nitrogen to ammonia by diazotrophs, such as Rhizobium and Klebsiella, nitrification or oxidation of ammonia to nitrite and nitrate by denitrifying bacteria, such as Nitrosospira, denitrification or reduction of nitrate ultimately to molecular nitrogen by denitrifying bacteria, such as Pseudomonas, dissimilatory nitrate reduction from nitrate to ammonia by many bacteria including Enterobacteria, and annamox or anaerobic ammonium oxidation for conversion of nitrite and ammonium ion directly to molecular nitrogen by certain Planctomycetota. In the nitrogen cycle, eukaryotes are involved only in the energy-consuming assimilatory nitrate reduction. More details of organism groups responsible for each transformation step can be viewed from Taxonomy mapping.

Dissimilatory nitrate reduction, nitrate => ammonia (module M00530, partly present)
1) Nitrate => Nitrite. Nitrite + Acceptor + H2O <=> Nitrate + Reduced acceptor (R00798, EC 1.7.99.-). Catalysed by nitrate reductase / nitrite oxidoreductase, alpha subunit: I858_013695; nitrate reductase / nitrite oxidoreductase, beta subunit: I858_013700; nitrate reductase gamma subunit: I858_013710. Alternatively: Nitrate + Hydroquinone <=> Nitrite + Quinone + H2O (R09497, EC 1.7.5.1). Catalysed by nitrate reductase / nitrite oxidoreductase, alpha subunit: I858_013695; nitrate reductase / nitrite oxidoreductase, beta subunit: I858_013700; nitrate reductase gamma subunit: I858_013710.
2) Nitrite => Ammonia. Reaction R00787 or R05712. No gene is listed for this step.
